Cofactor and Prosthetic Group Metabolism in an organism or community that the file does not name
Subsystem of SRR9220107.asm1 (Gibbons-Lab/2021_microbiome_course_data), a genome-scale metabolic model of an organism or community that the file does not name. It holds 22 reactions and 28 genes.
The model file names no subsystems; reactions are grouped by the subsystem or pathway that their identifiers have in BiGG, VMH, KEGG or MetaCyc, so a group may be only a fragment of its pathway.

- 2-Amino-4-hydroxy-6-(erythro-1,2,3-trihydroxypropyl)dihydropteridine triphosphate + 3 H2O → Dihydroneopterin + 2 H+ + 3 Phosphate in the cytosol. Alkaline phosphatase (Dihydroneopterin), encoded by k141_226_34.
- GTP + 3 H2O → 2 5 Diamino 6 hydroxy 4 5 phosphoribosylamino pyrimidine + Formate + 2 H+ + Diphosphate in the cytosol. GTP cyclohydrolase II, encoded by k141_39_32.
- ATP + GTP → AMP + Guanosine 3'-diphosphate 5'-triphosphate + H+ in the cytosol. ATP:GTP 3'-diphosphotransferase (EC 2.7.6.5), encoded by k141_259_15.
- 4-Amino-5-hydroxymethyl-2-methylpyrimidine + ATP → 4-Amino-2-methyl-5-phosphomethylpyrimidine + ADP + H+ in the cytosol. Hydroxymethylpyrimidine kinase (ATP), encoded by k141_220_6.
- 6-hydroxymethyl dihydropterin + ATP → 6-hydroxymethyl-dihydropterin pyrophosphate + AMP + H+ in the cytosol. 6-hydroxymethyl-dihydropterin pyrophosphokinase, encoded by k141_24_9.
- ATP + H+ + Lipoate → Lipoyl-AMP + Diphosphate in the cytosol. Lipoate-ATP adenylate transferase, encoded by k141_116_26.
- H2O + NMN → Phosphate + N Ribosylnicotinamide in the cytosol. Nicotinamide ribonucleotide phosphohydrolase, encoded by k141_5_46.
- Phosphate + N Ribosylnicotinamide ⇌ Nicotinamide + Alpha-D-Ribose 1-phosphate + H+ in the cytosol. Purine-nucleoside phosphorylase, encoded by k141_116_28.
- Nicotinate D-ribonucleoside + Phosphate ⇌ Nicotinate + Alpha-D-Ribose 1-phosphate + H+ in the cytosol. Nucleotide phosphatase, encoded by k141_116_28.
- Beta-Alanine + ATP + (R)-Pantoate → AMP + (R)-Pantothenate + Diphosphate + H+ in the cytosol. Pantothenate synthase, encoded by k141_247_3.
- D-4'-Phosphopantothenate + CTP + L-Cysteine → N-((R)-4-Phosphopantothenoyl)-L-cysteine + CMP + Diphosphate + H+ in the cytosol. Phosphopantothenate-cysteine ligase, encoded by k141_259_27.
- ATP + Pyridoxal → ADP + Pyridoxal 5'-phosphate + H+ in the cytosol. Pyridoxal kinase, encoded by k141_220_6.
- 4-(1-D-Ribitylamino)-5-aminouracil + 3,4-dihydroxy-2-butanone 4-phosphate → 6,7-Dimethyl-8-(1-D-ribityl)lumazine + 2 H2O + Phosphate in the cytosol. Riboflavin synthase, encoded by k141_85_32.
- Fe2+ + Staphyloferrin A ⇌ Iron bound extracellular staphyloferrin A in the extracellular space. Staphyloferrin A Mediated Iron Acquisition, encoded by k141_165_38 and k141_165_40 and k141_39_50.
- Fe2+ + Staphyloferrin B ⇌ Iron bound extracellular staphyloferrin B in the extracellular space. Staphyloferrin B Mediated Iron Acquisition, encoded by k141_165_38 and k141_165_40 and k141_39_50.
- 2 Superoxide anion + 2 H+ → Hydrogen peroxide + O2 in the cytosol. Superoxide dismutase, encoded by k141_5_9.
- Hydrogen peroxide + Reduced thioredoxin → 2 H2O + Oxidized thioredoxin in the cytosol. Hydrogen peroxide reductase (thioredoxin) (EC 1.11.1.15, 1.11.1.16), encoded by k141_165_22 or k141_48_19 or k141_60_16 or (k141_118_23 and k141_234_16) or (k141_118_23 and k141_260_63) or (k141_118_23 and k141_60_16) or (k141_165_22 and k141_48_19) or (k141_165_22 and k141_60_16) or (k141_165_21 and k141_165_22 and k141_260_63) or (k141_165_21 and k141_165_22 and k141_60_16).
- ATP + L-Cysteine + 1-deoxy-D-xylulose 5-phosphate + L-Tyrosine → 4-Hydroxy-benzyl alcohol + 4-Methyl-5-(2-phosphoethyl)-thiazole + L-Alanine + AMP + CO2 + H2O + Diphosphate + H+ in the cytosol. Thiazole phosphate synthesis, encoded by k141_260_9.
- 2 S-Adenosyl-L-methionine + Uroporphyrinogen III → 2 S-Adenosyl-L-homocysteine + Dihydrosirohydrochlorin + H+ in the cytosol. Uroporphyrinogen methyltransferase, encoded by k141_152_31.
- GcvH N6-(lipoyl)lysine + Glycine + H+ → CO2 + S-Aminomethyldihydrolipoylprotein (gcvH) in the cytosol. Glycine-cleavage complex, encoded by k141_57_22 and k141_57_23.
- S-Aminomethyldihydrolipoylprotein (gcvH) + 5,6,7,8-Tetrahydrofolate → Dihydrolipolprotein (gcvH) + 5,10-Methylenetetrahydrofolate + Ammonium in the cytosol. Glycine cleavage complex, encoded by k141_57_21 and k141_57_22.
- Dihydrolipolprotein (gcvH) + NAD+ ⇌ GcvH N6-(lipoyl)lysine + H+ + NADH in the cytosol. Glycine-cleavage complex, encoded by k141_247_21 and k141_57_22.